Cardiolipin Biosynthesis CL(i-13:0/a-15:0/i-22:0/i-13:0) (SMP0055881, PW056798)

Organism: Homo sapiens
Category: Disease

Summary:
Cardiolipin (CL) is an important component of the inner mitochondrial membrane where it constitutes about 20% of the total lipid composition. It is essential for the optimal function of numerous enzymes that are involved in mitochondrial energy metabolism. (Wikipedia) Cardiolipin biosynthesis occurs mainly in the mitochondria, but there also exists an alternative synthesis route for CDP-diacylglycerol that takes place in the endoplasmic reticulum. This second route may supplement this pathway. All membrane-localized enzymes are coloured dark green in the image. First, dihydroxyacetone phosphate (or glycerone phosphate) from glycolysis is used by the cytosolic enzyme glycerol-3-phosphate dehydrogenase [NAD(+)] to synthesize sn-glycerol 3-phosphate. Second, the mitochondrial outer membrane enzyme glycerol-3-phosphate acyltransferase esterifies an acyl-group to the sn-1 position of sn-glycerol 3-phosphate to form 1-acyl-sn-glycerol 3-phosphate (lysophosphatidic acid or LPA). Third, the enzyme 1-acyl-sn-glycerol-3-phosphate acyltransferase converts LPA into phosphatidic acid (PA or 1,2-diacyl-sn-glycerol 3-phosphate) by esterifying an acyl-group to the sn-2 position of the glycerol backbone. PA is then transferred to the inner mitochondrial membrane to continue cardiolipin synthesis. Fourth, magnesium-dependent phosphatidate cytidylyltransferase catalyzes the conversion of PA into CDP-diacylglycerol. Fifth, CDP-diacylglycerol--glycerol-3-phosphate 3-phosphatidyltransferase synthesizes phosphatidylglycerophosphate (PGP). Sixth, phosphatidylglycerophosphatase and protein-tyrosine phosphatase dephosphorylates PGP to form phosphatidylglycerol (PG). Last, cardiolipin synthase catalyzes the synthesis of cardiolipin by transferring a phosphatidyl group from a second CDP-diacylglycerol to PG. It requires a divalent metal cation cofactor. Newly synthesized cardiolipins undergo remodeling, a process carried out by the enzyme tafazzin. A mutated tafazzin gene disrupts this post-synthetic remodeling and causes Barth syndrome (BTHS), an X-linked human disease (PMID: 16973164). BTHS patients seem to lack acyl specificity and consequently, many potential cardiolipin species can exist (PMID: 16226238).

Proteins:
Phosphatidate cytidylyltransferase 2 (CDS2, O95674); Cardiolipin synthase (CRLS1, Q9UJA2); CDP-diacylglycerol--glycerol-3-phosphate 3-phosphatidyltransferase, mitochondrial (PGS1, Q32NB8); Glycerol-3-phosphate acyltransferase 1, mitochondrial (GPAM, Q9HCL2); Glycerol-3-phosphate dehydrogenase [NAD(+)], cytoplasmic (GPD1, P21695); Phosphatidylglycerophosphatase and protein-tyrosine phosphatase 1 (PTPMT1, Q8WUK0); 1-acyl-sn-glycerol-3-phosphate acyltransferase epsilon (AGPAT5, Q9NUQ2)

Metabolites:
Anteisopentadecanoyl-CoA; CDP-DG(i-13:0/a-15:0); CDP-DG(i-22:0/i-13:0); CL(i-13:0/a-15:0/i-22:0/i-13:0); Coenzyme A; Cytidine monophosphate; Cytidine triphosphate; Dihydroxyacetone phosphate; Glycerol 3-phosphate; Hydrogen Ion; Isotridecanoyl-CoA; LPA(i-13:0/0:0); NAD; NADH; PA(i-13:0/a-15:0); PG(i-13:0/a-15:0); PGP(i-13:0/a-15:0); Phosphate; Pyrophosphate; Water

Steps:
1. NADH + Dihydroxyacetone phosphate + Hydrogen Ion => NAD + Glycerol 3-phosphate; catalysed by Glycerol-3-phosphate dehydrogenase [NAD(+)], cytoplasmic (GPD1)
2. Isotridecanoyl-CoA + Glycerol 3-phosphate => Coenzyme A + LPA(i-13:0/0:0); catalysed by Glycerol-3-phosphate acyltransferase 1, mitochondrial (GPAM)
3. LPA(i-13:0/0:0) + Anteisopentadecanoyl-CoA => Coenzyme A + PA(i-13:0/a-15:0); catalysed by 1-acyl-sn-glycerol-3-phosphate acyltransferase epsilon (AGPAT5)
4. Cytidine triphosphate + PA(i-13:0/a-15:0) => CDP-DG(i-13:0/a-15:0) + Pyrophosphate; catalysed by Phosphatidate cytidylyltransferase 2 (CDS2); EC 2.7.7.41
5. CDP-DG(i-13:0/a-15:0) + Glycerol 3-phosphate => PGP(i-13:0/a-15:0) + Cytidine monophosphate; catalysed by CDP-diacylglycerol--glycerol-3-phosphate 3-phosphatidyltransferase, mitochondrial (PGS1); EC 2.7.8.5
6. PGP(i-13:0/a-15:0) + Water => PG(i-13:0/a-15:0) + Phosphate; catalysed by Phosphatidylglycerophosphatase and protein-tyrosine phosphatase 1 (PTPMT1)
7. CDP-DG(i-22:0/i-13:0) + PG(i-13:0/a-15:0) => Cytidine monophosphate + CL(i-13:0/a-15:0/i-22:0/i-13:0); catalysed by Cardiolipin synthase (CRLS1)

Linked pathways:
Glycolysis via Dihydroxyacetone phosphate

References:
PMID 16678169, PMID 21173190, PMID 22409430, PMID 18238778, PMID 16460752, PMID 24549054, PMID 7772607, PMID 14702039, PMID 17974005